Pathway: Mycolic acid biosynthesis - Agrobacterium sp. 13-2099-1-2
KEGG pathway agrz00074
Organism: Agrobacterium sp. 13-2099-1-2 (Prokaryotes > Bacteria > Alphaproteobacteria > Agrobacterium)
Projected from a reference pathway through KEGG orthologs, so not all of it need apply to this organism.
Class: Metabolism > Lipid metabolism

[Reactions]
Acetyl-CoA => Malonyl-CoA. ATP + Acetyl-CoA + HCO3- <=> ADP + Orthophosphate + Malonyl-CoA (R00742, EC 6.4.1.2). Catalysed by acetyl-CoA/propionyl-CoA/long-chain acyl-CoA carboxylase, biotin carboxylase, biotin carboxyl carrier protein: A6U84_18160.
Malonyl-CoA + Acyl-carrier protein => Malonyl-[acyl-carrier protein]. Malonyl-CoA + Acyl-carrier protein <=> CoA + Malonyl-[acyl-carrier protein] (R01626, EC 2.3.1.39). Catalysed by [acyl-carrier-protein] S-malonyltransferase: fabD (A6U84_03710).
Very-long-chain acyl-CoA => Very-long-chain alpha-carboxyacyl-CoA. ATP + Very-long-chain acyl-CoA + HCO3- <=> ADP + Orthophosphate + Very-long-chain alpha-carboxyacyl-CoA (R13256, EC 6.4.1.-). Catalysed by acetyl-CoA/propionyl-CoA/long-chain acyl-CoA carboxylase, biotin carboxylase, biotin carboxyl carrier protein: A6U84_18160.
Apo-[acyl-carrier protein] => Acyl-carrier protein. CoA + Apo-[acyl-carrier protein] <=> Adenosine 3',5'-bisphosphate + Acyl-carrier protein (R01625, EC 2.7.8.7). Catalysed by holo-[acyl-carrier protein] synthase: acpS (A6U84_03405).

[Other genes on the map]
A6U84_03720: acyl carrier protein [K02078]
